starch degradation II in an organism or community that the file does not name
Subsystem of filtered-Reactions.tbl (DriesClose/Validation-PaRMMoSaHN), a genome-scale metabolic model of an organism or community that the file does not name. It holds 5 reactions and 4 genes.

1. Amylomaltase (maltotriose), EC 2.4.1.25, 2.4.1.3
   Maltose + Amylotriose ⇌ D-Glucose + Maltotetraose  (cytosol)
   Genes: HFBJIN_01310 or HFBJIN_01435 or HFBJIN_05035
   MetaNetX MNXR95800

2. Amylomaltase (maltotetraose), EC 2.4.1.25, 2.4.1.3
   Maltose + Maltotetraose ⇌ D-Glucose + Maltopentaose  (cytosol)
   Genes: HFBJIN_01310 or HFBJIN_01435 or HFBJIN_05035
   MetaNetX MNXR95801

3. Amylomaltase (maltopentaose), EC 2.4.1.25, 2.4.1.3
   Maltose + Maltopentaose ⇌ D-Glucose + Maltohexaose  (cytosol)
   Genes: HFBJIN_01310 or HFBJIN_01435 or HFBJIN_05035
   MetaNetX MNXR95802

4. Amylomaltase (maltohexaose), EC 2.4.1.25, 2.4.1.3
   Maltose + Maltohexaose ⇌ D-Glucose + Maltoheptaose  (cytosol)
   Genes: HFBJIN_01310 or HFBJIN_01435 or HFBJIN_05035
   MetaNetX MNXR95803

5. debranching enzyme, glycogen α-1,6-glucanohydrolase, EC 3.2.1.68
   H2O + Glycogen → Maltose + Amylotriose  (extracellular space)
   Genes: HFBJIN_12865